Nucleotide metabolism - Petrimonas sp. IBARAKI
KEGG pathway pet01232
Organism: Petrimonas sp. IBARAKI (Prokaryotes > Bacteria > Bacteroidota > Petrimonas)
The steps and any description are KEGG's general ones. This genome's genes are matched to them by orthology.
Only part of this genome's gene assignments is listed here.
Class: Pathway map

## Guanine ribonucleotide biosynthesis, IMP => GDP,GTP (module M00050, complete in this genome)
Step 1: IMP => Xanthosine 5'-phosphate. IMP + NAD+ + H2O <=> Xanthosine 5'-phosphate + NADH + H+ (R01130, EC 1.1.1.205). Catalysed by IMP dehydrogenase: PEIBARAKI_4339.
Step 2: Xanthosine 5'-phosphate => GMP. ATP + Xanthosine 5'-phosphate + Ammonia <=> AMP + Diphosphate + GMP (R01230, EC 6.3.5.2). Catalysed by GMP synthase (glutamine-hydrolysing): PEIBARAKI_6740. Alternatively: ATP + Xanthosine 5'-phosphate + L-Glutamine + H2O <=> AMP + Diphosphate + GMP + L-Glutamate (R01231, EC 6.3.5.2). Catalysed by GMP synthase (glutamine-hydrolysing): PEIBARAKI_6740.
Step 3: GMP <=> GDP. ATP + GMP <=> ADP + GDP (R00332, EC 2.7.4.8). Catalysed by guanylate kinase: PEIBARAKI_5885.
Step 4: GDP <=> GTP. ATP + GDP <=> ADP + GTP (R00330, EC 2.7.4.6). Catalysed by nucleoside-diphosphate kinase: PEIBARAKI_4499.

## Pyrimidine ribonucleotide biosynthesis, UMP => UDP/UTP,CDP/CTP (module M00052, complete in this genome)
Step 1: UMP <=> UDP. ATP + UMP <=> ADP + UDP (R00158, EC 2.7.4.22). Catalysed by uridylate kinase: PEIBARAKI_4738.
Step 2: UDP <=> UTP. ATP + UDP <=> ADP + UTP (R00156, EC 2.7.4.6). Catalysed by nucleoside-diphosphate kinase: PEIBARAKI_4499.
Step 3: UTP => CTP. ATP + UTP + Ammonia <=> ADP + Orthophosphate + CTP (R00571, EC 6.3.4.2). Catalysed by CTP synthase: PEIBARAKI_6253. Alternatively: ATP + UTP + L-Glutamine + H2O <=> ADP + Orthophosphate + CTP + L-Glutamate (R00573, EC 6.3.4.2). Catalysed by CTP synthase: PEIBARAKI_6253.
Step 4: CTP <=> CDP. ATP + CDP <=> ADP + CTP (R00570, EC 2.7.4.6). Catalysed by nucleoside-diphosphate kinase: PEIBARAKI_4499.

## Adenine ribonucleotide biosynthesis, IMP => ADP,ATP (module M00049, complete in this genome)
Step 1: IMP => N6-(1,2-Dicarboxyethyl)-AMP. GTP + IMP + L-Aspartate <=> GDP + Orthophosphate + N6-(1,2-Dicarboxyethyl)-AMP (R01135, EC 6.3.4.4). Catalysed by adenylosuccinate synthase: PEIBARAKI_6352.
Step 2: N6-(1,2-Dicarboxyethyl)-AMP => AMP. N6-(1,2-Dicarboxyethyl)-AMP <=> Fumarate + AMP (R01083, EC 4.3.2.2). Catalysed by adenylosuccinate lyase: PEIBARAKI_5965.
Step 3: AMP <=> ADP. ATP + AMP <=> 2 ADP (R00127, EC 2.7.4.3). Catalysed by adenylate kinase: PEIBARAKI_6853.
Step 4: ADP <=> ATP. ATP + NDP <=> ADP + Nucleoside triphosphate (R00331, EC 2.7.4.6). Catalysed by nucleoside-diphosphate kinase: PEIBARAKI_4499.

## Deoxyribonucleotide biosynthesis, ADP/GDP/CDP/UDP => dATP/dGTP/dCTP/dUTP (module M00053, partly present)
Step 1: ADP => dADP. dADP + Thioredoxin disulfide + H2O <=> Thioredoxin + ADP (R02017, EC 1.17.4.1). Catalysed by ribonucleoside-diphosphate reductase alpha chain: PEIBARAKI_5724.
Step 2: dADP <=> dATP. ATP + dADP <=> ADP + dATP (R01137, EC 2.7.4.6). Catalysed by nucleoside-diphosphate kinase: PEIBARAKI_4499.
Step 3: New starting compound: GDP => dGDP. dGDP + Thioredoxin disulfide + H2O <=> GDP + Thioredoxin (R02019, EC 1.17.4.1). Catalysed by ribonucleoside-diphosphate reductase alpha chain: PEIBARAKI_5724.
Step 4: dGDP <=> dGTP. ATP + dGDP <=> ADP + dGTP (R01857, EC 2.7.4.6). Catalysed by nucleoside-diphosphate kinase: PEIBARAKI_4499.
Step 5: New starting compound: CDP => dCDP. dCDP + Thioredoxin disulfide + H2O <=> Thioredoxin + CDP (R02024, EC 1.17.4.1). Catalysed by ribonucleoside-diphosphate reductase alpha chain: PEIBARAKI_5724.
Step 6: dCDP <=> dCTP. ATP + dCDP <=> ADP + dCTP (R02326, EC 2.7.4.6). Catalysed by nucleoside-diphosphate kinase: PEIBARAKI_4499.
Step 7: New starting compound: UDP <=> dUDP. dUDP + Thioredoxin disulfide + H2O <=> Thioredoxin + UDP (R02018, EC 1.17.4.1). Catalysed by ribonucleoside-diphosphate reductase alpha chain: PEIBARAKI_5724.
Step 8: dUDP <=> dUTP. ATP + dUDP <=> ADP + dUTP (R02331, EC 2.7.4.6). Catalysed by nucleoside-diphosphate kinase: PEIBARAKI_4499.

## Pyrimidine deoxyribonucleotide biosynthesis, UDP => dTTP (module M00938, partly present)
Step 1: UDP <=> dUDP. Reaction R02018 (PEIBARAKI_5724), as in step 7 of module M00053.
Step 2: dUDP <=> dUTP. Reaction R02331 (PEIBARAKI_4499), as in step 8 of module M00053.
Step 3: dUTP => dUMP. dUTP + H2O <=> dUMP + Diphosphate (R02100, EC 3.6.1.23). Catalysed by dUTP diphosphatase: PEIBARAKI_6752.
Step 4: dUMP => dTMP. dUMP + 5,10-Methylenetetrahydrofolate <=> Dihydrofolate + dTMP (R02101, EC 2.1.1.45). Catalysed by thymidylate synthase: PEIBARAKI_5805.
Step 5: dTMP => dTDP. Reaction R02094.
Step 6: dTDP <=> dTTP. ATP + dTDP <=> ADP + dTTP (R02093, EC 2.7.4.6). Catalysed by nucleoside-diphosphate kinase: PEIBARAKI_4499.

## Adenine ribonucleotide degradation, AMP => Urate (module M00958, partly present)
Step 1: AMP => IMP. Reaction R00181.
Step 2: IMP => Inosine. IMP + H2O <=> Inosine + Orthophosphate (R01126, EC 3.1.3.5). Catalysed by 5'-nucleotidase: PEIBARAKI_5743; 5'/3'-nucleotidase: PEIBARAKI_6698.
Step 3: From the substrate of step 1: AMP => Adenosine. AMP + H2O <=> Adenosine + Orthophosphate (R00183, EC 3.1.3.5). Catalysed by 5'-nucleotidase: PEIBARAKI_5743; 5'/3'-nucleotidase: PEIBARAKI_6698.
Step 4: Adenosine => Inosine. Adenosine + H2O <=> Inosine + Ammonia (R01560, EC 3.5.4.4). Catalysed by purine-nucleoside/S-methyl-5'-thioadenosine phosphorylase / adenosine deaminase: PEIBARAKI_6855.
Step 5: Inosine <=> Hypoxanthine. Inosine + Orthophosphate <=> Hypoxanthine + alpha-D-Ribose 1-phosphate (R01863, EC 2.4.2.1). Catalysed by purine-nucleoside phosphorylase: PEIBARAKI_4856; purine-nucleoside/S-methyl-5'-thioadenosine phosphorylase / adenosine deaminase: PEIBARAKI_6855.
Step 6: Hypoxanthine => Xanthine. Reaction R01768 or R01769.
Step 7: Xanthine => Urate. Reaction R02103 or R02107.

## Guanine ribonucleotide degradation, GMP => Urate (module M00959, partly present)
Step 1: GMP => Guanosine. GMP + H2O <=> Guanosine + Orthophosphate (R01227, EC 3.1.3.5). Catalysed by 5'-nucleotidase: PEIBARAKI_5743; 5'/3'-nucleotidase: PEIBARAKI_6698.
Step 2: Guanosine <=> Guanine. Guanosine + Orthophosphate <=> Guanine + alpha-D-Ribose 1-phosphate (R02147, EC 2.4.2.1). Catalysed by purine-nucleoside phosphorylase: PEIBARAKI_4856; purine-nucleoside/S-methyl-5'-thioadenosine phosphorylase / adenosine deaminase: PEIBARAKI_6855.
Step 3: Guanine => Xanthine. Reaction R01676.
Step 4: Xanthine => Urate. Reaction R02103 or R02107.

## Further reactions
* AMP => Adenine. AMP + H2O <=> Adenine + D-Ribose 5-phosphate (R00182, EC 3.2.2.4). Catalysed by AMP nucleosidase: PEIBARAKI_5675.
* Adenine <=> AMP. AMP + Diphosphate <=> Adenine + 5-Phospho-alpha-D-ribose 1-diphosphate (R00190, EC 2.4.2.7). Catalysed by adenine phosphoribosyltransferase: PEIBARAKI_4060.
* Adenine => Hypoxanthine. Adenine + H2O <=> Hypoxanthine + Ammonia (R01244, EC 3.5.4.2). Catalysed by adenine deaminase: PEIBARAKI_4154.
* Hypoxanthine => IMP. IMP + Diphosphate <=> Hypoxanthine + 5-Phospho-alpha-D-ribose 1-diphosphate (R01132, EC 2.4.2.8). Catalysed by hypoxanthine phosphoribosyltransferase: PEIBARAKI_4416.
* dGTP => Deoxyguanosine. dGTP + H2O <=> Deoxyguanosine + Triphosphate (R01856, EC 3.1.5.1). Catalysed by dGTPase: PEIBARAKI_6773.
* dGMP => Deoxyguanosine. dGMP + H2O <=> Deoxyguanosine + Orthophosphate (R01968, EC 3.1.3.5). Catalysed by 5'-nucleotidase: PEIBARAKI_5743; 5'/3'-nucleotidase: PEIBARAKI_6698.
* Deoxyguanosine <=> Guanine. Deoxyguanosine + Orthophosphate <=> Guanine + 2-Deoxy-D-ribose 1-phosphate (R01969, EC 2.4.2.1). Catalysed by purine-nucleoside phosphorylase: PEIBARAKI_4856.
* Guanine => GMP. GMP + Diphosphate <=> Guanine + 5-Phospho-alpha-D-ribose 1-diphosphate (R01229, EC 2.4.2.8). Catalysed by hypoxanthine phosphoribosyltransferase: PEIBARAKI_4416.
* dGMP <=> dGDP. ATP + dGMP <=> ADP + dGDP (R02090, EC 2.7.4.8). Catalysed by guanylate kinase: PEIBARAKI_5885.
* Uracil => UMP. UMP + Diphosphate <=> Uracil + 5-Phospho-alpha-D-ribose 1-diphosphate (R00966, EC 2.4.2.9). Catalysed by uracil phosphoribosyltransferase: PEIBARAKI_6941.
* UMP => Uridine. UMP + H2O <=> Uridine + Orthophosphate (R00963, EC 3.1.3.5). Catalysed by 5'-nucleotidase: PEIBARAKI_5743; 5'/3'-nucleotidase: PEIBARAKI_6698.
* Uridine => UMP. ATP + Uridine <=> ADP + UMP (R00964, EC 2.7.1.48). Catalysed by uridine kinase: PEIBARAKI_5311, PEIBARAKI_5833.
* Uridine => UMP. GTP + Uridine <=> GDP + UMP (R00968, EC 2.7.1.48). Catalysed by uridine kinase: PEIBARAKI_5311, PEIBARAKI_5833.
* Uridine <=> Uracil. Uridine + Orthophosphate <=> Uracil + alpha-D-Ribose 1-phosphate (R01876, EC 2.4.2.3). Catalysed by uridine phosphorylase: PEIBARAKI_6744.
* CMP => Cytidine. CMP + H2O <=> Cytidine + Orthophosphate (R00511, EC 3.1.3.5). Catalysed by 5'-nucleotidase: PEIBARAKI_5743; 5'/3'-nucleotidase: PEIBARAKI_6698.
* Cytidine => CMP. ATP + Cytidine <=> ADP + CMP (R00513, EC 2.7.1.48). Catalysed by uridine kinase: PEIBARAKI_5311, PEIBARAKI_5833.
* CMP <=> CDP. ATP + CMP <=> ADP + CDP (R00512, EC 2.7.4.25). Catalysed by CMP/dCMP kinase: PEIBARAKI_4878.
* Cytidine => CMP. GTP + Cytidine <=> GDP + CMP (R00517, EC 2.7.1.48). Catalysed by uridine kinase: PEIBARAKI_5311, PEIBARAKI_5833.
* Cytidine => Uridine. Cytidine + H2O <=> Uridine + Ammonia (R01878, EC 3.5.4.5). Catalysed by cytidine deaminase: PEIBARAKI_5157.
* dCMP => dUMP. dCMP + H2O <=> dUMP + Ammonia (R01663, EC 3.5.4.12). Catalysed by dCMP deaminase: PEIBARAKI_6789.
* dUMP => Deoxyuridine. dUMP + H2O <=> Deoxyuridine + Orthophosphate (R02102, EC 3.1.3.5). Catalysed by 5'-nucleotidase: PEIBARAKI_5743; 5'/3'-nucleotidase: PEIBARAKI_6698.
* Deoxyuridine => dUMP. ATP + Deoxyuridine <=> ADP + dUMP (R02099, EC 2.7.1.21). Catalysed by thymidine kinase: PEIBARAKI_6413.
* dCMP => Deoxycytidine. dCMP + H2O <=> Deoxycytidine + Orthophosphate (R01664, EC 3.1.3.5). Catalysed by 5'-nucleotidase: PEIBARAKI_5743; 5'/3'-nucleotidase: PEIBARAKI_6698.
* dCMP <=> dCDP. ATP + dCMP <=> ADP + dCDP (R01665, EC 2.7.4.25). Catalysed by CMP/dCMP kinase: PEIBARAKI_4878.
* Deoxycytidine => Deoxyuridine. Deoxycytidine + H2O <=> Deoxyuridine + Ammonia (R02485, EC 3.5.4.5). Catalysed by cytidine deaminase: PEIBARAKI_5157.
* dTMP => Thymidine. dTMP + H2O <=> Thymidine + Orthophosphate (R01569, EC 3.1.3.5). Catalysed by 5'-nucleotidase: PEIBARAKI_5743; 5'/3'-nucleotidase: PEIBARAKI_6698.
* Thymidine => dTMP. ATP + Thymidine <=> ADP + dTMP (R01567, EC 2.7.1.21). Catalysed by thymidine kinase: PEIBARAKI_6413.
* Adenosine <=> Adenine. Adenosine + Orthophosphate <=> Adenine + alpha-D-Ribose 1-phosphate (R01561, EC 2.4.2.1). Catalysed by purine-nucleoside phosphorylase: PEIBARAKI_4856; purine-nucleoside/S-methyl-5'-thioadenosine phosphorylase / adenosine deaminase: PEIBARAKI_6855.
* Xanthine => Xanthosine 5'-phosphate. Xanthosine 5'-phosphate + Diphosphate <=> Xanthine + 5-Phospho-alpha-D-ribose 1-diphosphate (R02142, EC 2.4.2.8). Catalysed by hypoxanthine phosphoribosyltransferase: PEIBARAKI_4416.
* Xanthosine 5'-phosphate => Xanthosine. Xanthosine 5'-phosphate + H2O <=> Xanthosine + Orthophosphate (R02719, EC 3.1.3.5). Catalysed by 5'-nucleotidase: PEIBARAKI_5743; 5'/3'-nucleotidase: PEIBARAKI_6698.
* Xanthosine <=> Xanthine. Xanthosine + Orthophosphate <=> Xanthine + alpha-D-Ribose 1-phosphate (R02297, EC 2.4.2.1). Catalysed by purine-nucleoside phosphorylase: PEIBARAKI_4856.
* ATP => dATP. ATP + Formate <=> dATP + CO2 + H2O (R11634, EC 1.1.98.6). Catalysed by ribonucleoside-triphosphate reductase (formate): PEIBARAKI_5490.
* GTP => dGTP. GTP + Formate <=> dGTP + CO2 + H2O (R11633, EC 1.1.98.6). Catalysed by ribonucleoside-triphosphate reductase (formate): PEIBARAKI_5490.
* UTP => dUTP. UTP + Formate <=> dUTP + CO2 + H2O (R11635, EC 1.1.98.6). Catalysed by ribonucleoside-triphosphate reductase (formate): PEIBARAKI_5490.
* CTP => dCTP. CTP + Formate <=> dCTP + CO2 + H2O (R11636, EC 1.1.98.6). Catalysed by ribonucleoside-triphosphate reductase (formate): PEIBARAKI_5490.
* XTP => Xanthosine 5'-phosphate. XTP + H2O <=> Xanthosine 5'-phosphate + Diphosphate (R02720, EC 3.6.1.66). Catalysed by XTP/dITP diphosphohydrolase: PEIBARAKI_6903.
* dIDP <=> dITP. ATP + dIDP <=> ADP + dITP (R03530, EC 2.7.4.6). Catalysed by nucleoside-diphosphate kinase: PEIBARAKI_4499.
* dITP => 2'-Deoxyinosine 5'-phosphate. dITP + H2O <=> 2'-Deoxyinosine 5'-phosphate + Diphosphate (R03531, EC 3.6.1.66). Catalysed by XTP/dITP diphosphohydrolase: PEIBARAKI_6903.
* 2'-Deoxyinosine 5'-phosphate => Deoxyinosine. 2'-Deoxyinosine 5'-phosphate + H2O <=> Deoxyinosine + Orthophosphate (R12958, EC 3.1.3.5). Catalysed by 5'-nucleotidase: PEIBARAKI_5743; 5'/3'-nucleotidase: PEIBARAKI_6698.
* Deoxyinosine <=> Hypoxanthine. Deoxyinosine + Orthophosphate <=> Hypoxanthine + 2-Deoxy-D-ribose 1-phosphate (R02748, EC 2.4.2.1). Catalysed by purine-nucleoside phosphorylase: PEIBARAKI_4856.
* IDP <=> ITP. ATP + IDP <=> ADP + ITP (R00722, EC 2.7.4.6). Catalysed by nucleoside-diphosphate kinase: PEIBARAKI_4499.
* dAMP <=> dADP. ATP + dAMP <=> ADP + dADP (R01547, EC 2.7.4.3). Catalysed by adenylate kinase: PEIBARAKI_6853.
* dAMP => Deoxyadenosine. dAMP + H2O <=> Deoxyadenosine + Orthophosphate (R02088, EC 3.1.3.5). Catalysed by 5'-nucleotidase: PEIBARAKI_5743; 5'/3'-nucleotidase: PEIBARAKI_6698.
* Deoxyadenosine <=> Adenine. Deoxyadenosine + Orthophosphate <=> Adenine + 2-Deoxy-D-ribose 1-phosphate (R02557, EC 2.4.2.1). Catalysed by purine-nucleoside phosphorylase: PEIBARAKI_4856.

## Modules complete in this genome
* Adenine ribonucleotide biosynthesis, IMP => ADP,ATP (M00049)
* Guanine ribonucleotide biosynthesis, IMP => GDP,GTP (M00050)
* Pyrimidine ribonucleotide biosynthesis, UMP => UDP/UTP,CDP/CTP (M00052)
